# De Novo Triacylglycerol Biosynthesis TG(18:1(9Z)/16:0/18:3(9Z,12Z,15Z)) (SMP0167268)

Organism: Rattus norvegicus
Category: Metabolite Pathway / Metabolic
Propagated by homology from SMP0016064

## Description
A triglyceride (TG, triacylglycerol, TAG, or triacylglyceride) is an ester derived from glycerol and three fatty acids. Triglycerides are the main constituents of body fat in humans and other animals, as well as vegetable fat. They are also present in the blood to enable the bidirectional transference of adipose fat and blood glucose from the liver, and are a major component of human skin oils. (Wikipedia) De novo biosynthesis of triglycerides is also known as the phosphatidic acid pathway, and it is mainly associated with the liver and adipose tissue. All membrane-localized enzymes are coloured dark green in the image. First, dihydroxyacetone phosphate (or glycerone phosphate) from glycolysis is used by the cytosolic enzyme glycerol-3-phosphate dehydrogenase [NAD(+)] to synthesize sn-glycerol 3-phosphate. Second, the mitochondrial outer membrane enzyme glycerol-3-phosphate acyltransferase esterifies an acyl-group to the sn-1 position of sn-glycerol 3-phosphate to form 1-acyl-sn-glycerol 3-phosphate (lysophosphatidic acid or LPA). The next three steps are localized to the endoplasmic reticulum membrane. The enzyme 1-acyl-sn-glycerol-3-phosphate acyltransferase converts LPA into phosphatidic acid (1,2-diacyl-sn-glycerol 3-phosphate) by esterifying an acyl-group to the sn-2 position of the glycerol backbone. Next, magnesium-dependent phosphatidate phosphatase catalyzes the conversion of phosphatidic acid into diacylglycerol. Last, the enzyme diacylglycerol O-acyltransferase synthesizes triacylglycerol from diacylglycerol and a fatty acyl-CoA.

## Reactions among these elements
1. PA(18:1(9Z)/16:0) + Water => DG(18:1(9Z)/16:0/0:0) + Phosphate; catalyst: Phosphatidate phosphatase
2. DG(18:1(9Z)/16:0/0:0) + α-Linolenoyl-CoA => TG(18:1(9Z)/16:0/18:3(9Z,12Z,15Z))[iso6] + Coenzyme A; catalyst: Diacylglycerol O-acyltransferase
3. Dihydroxyacetone phosphate + NADH => Glycerol 3-phosphate + NAD; catalyst: Glycerol-3-phosphate dehydrogenase [NAD(+)], cytoplasmic
4. Oleoyl-CoA + Glycerol 3-phosphate => Coenzyme A + LysoPA(18:1(9Z)/0:0); catalyst: Glycerol-3-phosphate acyltransferase (Gpat2), glycerol-3-phosphate acyltransferase

## Proteins
Glycerol-3-phosphate dehydrogenase [NAD(+)], cytoplasmic (Gpd1, Q5I0F4)

## Metabolites
Coenzyme A; DG(18:1(9Z)/16:0/0:0); Dihydroxyacetone phosphate; Glycerol 3-phosphate; Hydrogen Ion; LysoPA(18:1(9Z)/0:0); NAD; NADH; Oleoyl-CoA; PA(18:1(9Z)/16:0); Phosphate; TG(18:1(9Z)/16:0/18:3(9Z,12Z,15Z))[iso6]; Water; α-Linolenoyl-CoA

## References
PMID 15057822, PMID 22673903